One subsystem of AGORA2 Escherichia coli 55989, a genome-scale metabolic model of Escherichia coli 55989, version 2.01: 17 reactions and 23 genes.

reaction | equation | compartment | EC | gene rule | PMID
galactose-6-phosphate isomerase | 6-Phospho-D-galactose <=> D-Tagatose 6-phosphate | cytosol | 5.3.1.26 | EC55989_RS00310 or WP_000151732.1 | -
Galactitol-1-phosphate dehydrogenase | Galactitol 1-phosphate + NAD+ <=> H+ + NADH + D-Tagatose 6-phosphate | cytosol | 1.1.1.251 | (EC55989_RS12100 or WP_000844245.1) or (WP_000844245.1 or EC55989_RS12100) | -
galactonate dehydratase | D-Galactonate => 2-Dehydro-3-deoxy-D-galactonate + H2O | cytosol | 4.2.1.6 | EC55989_RS21240 or EC55989_RS21240 | -
2-dehydro-3-deoxygalactonokinase | 2-Dehydro-3-deoxy-D-galactonate + ATP => 2-Dehydro-3-deoxy-D-galactonate 6-phosphate + ADP + H+ | cytosol | 2.7.1.58 | EC55989_RS21250 | -
2-dehydro-3-deoxy-6-phosphogalactonate aldolase | 2-Dehydro-3-deoxy-D-galactonate 6-phosphate <=> Glyceraldehyde 3-phosphate + Pyruvate | cytosol | 4.1.2.21 | EC55989_RS21245 or EC55989_RS17810 | -
Tagatose-bisphosphate aldolase | D-Tagatose 1,6-biphosphate <=> Dihydroxyacetone phosphate + Glyceraldehyde 3-phosphate | cytosol | 4.1.2.40 | EC55989_RS18225 | -
galactitol-1-phosphate:NAD+ oxidoreductase | Galactitol 1-phosphate + NAD+ <=> L-Tagatose 6-phosphate + NADH | cytosol | - | WP_000844245.1 or EC55989_RS12100 | -
3-Ketolactose galactohydrolase | 3-Ketolactose + H2O <=> 3-Keto-beta-D-galactose + beta D-glucose | cytosol | - | EC55989_RS01805 | -
b-galactosidase | H2O + Lactose => D-Galactose + D-glucose | cytosol | 3.2.1.23 | EC55989_RS01805 or EC55989_RS01805 | -
D-Galactose:NAD+ 1-oxidoreductase | D-Galactose + H+ + NADH <=> galactitol + NAD+ | cytosol | - | WP_001058807.1 | -
D-Galactose:NADP+ 1-Oxidoreductase | D-Galactose + H+ + NADPH <=> galactitol + NADP+ | cytosol | 1.1.1.21 | WP_001058807.1 | -
Galactokinase | ATP + D-Galactose => ADP + D-galactopyranose 1-phosphate + H+ | cytosol | 2.7.1.6 | WP_000053415.1 or EC55989_RS03805 | -
Galactose-1-Phosphate Uridylyltransferase | D-galactopyranose 1-phosphate + H+ + UTP <=> Diphosphate + UDP-D-galactose(2-) | cytosol | 2.7.7.10, 2.7.7.64 | WP_000191531.1 or EC55989_RS03810 | -
UDPglucose 4-Epimerase | UDPglucose <=> UDP-D-galactose(2-) | cytosol | 5.1.3.2 | EC55989_RS11875 or WP_001265438.1 or EC55989_RS03815 | -
UDPglucose-Hexose-1-Phosphate Uridylyltransferase | D-galactopyranose 1-phosphate + UDPglucose <=> D-Glucose 1-phosphate + UDP-D-galactose(2-) | cytosol | 2.7.7.12 | - | -
UTP-Glucose-1-Phosphate Uridylyltransferase | D-Glucose 1-phosphate + H+ + UTP <=> Diphosphate + UDPglucose | cytosol | 2.7.7.9 | WP_000183060.1 or EC55989_RS06900 or EC55989_RS11870 or WP_000718995.1 | -
1,4-Lactone hydroxyacylhydrolase | 1,4-Lactone + H2O <=> 4-Hydroxyacid + H+ | cytosol | - | WP_000635545.1 | -

Genes: EC55989_RS21250, EC55989_RS21245, EC55989_RS17810, WP_001058807.1, EC55989_RS00310, WP_000151732.1, EC55989_RS21240, WP_000053415.1, EC55989_RS03805, WP_000191531.1, EC55989_RS03810, WP_000183060.1, EC55989_RS06900, EC55989_RS11870, WP_000718995.1, EC55989_RS12100, WP_000844245.1, EC55989_RS01805, WP_000635545.1, EC55989_RS18225, EC55989_RS11875, WP_001265438.1, EC55989_RS03815

Subsystem: Galactose metabolism